A KEGG organism pathway
Organism: Escherichia coli JJ1886 (Prokaryotes > Bacteria > Enterobacteria > Escherichia)
Derived from the reference map by orthology, which does not show that the pathway is active here.

[Reaction sequence 1 (genes listed for only part of it)]
Step 1: trans-Cinnamate => cis-3-(3-Carboxyethenyl)-3,5-cyclohexadiene-1,2-diol. Reaction R06783. No gene is listed for this step.
Step 2: cis-3-(3-Carboxyethenyl)-3,5-cyclohexadiene-1,2-diol => trans-2,3-Dihydroxycinnamate. Reaction R06785. No gene is listed for this step.
Step 3: From the substrate of step 1: trans-Cinnamate => trans-3-Hydroxycinnamate. Reaction R06781. No gene is listed for this step.
Step 4: trans-3-Hydroxycinnamate => trans-2,3-Dihydroxycinnamate. trans-3-Hydroxycinnamate + Oxygen + NADH + H+ <=> trans-2,3-Dihydroxycinnamate + H2O + NAD+ (R06787, EC 1.14.13.127). Catalysed by 3-(3-hydroxy-phenyl)propionate hydroxylase: mhpA (P423_01825).
Step 5: trans-2,3-Dihydroxycinnamate => 2-Hydroxy-6-ketononatrienedioate. trans-2,3-Dihydroxycinnamate + Oxygen <=> 2-Hydroxy-6-ketononatrienedioate (R06788, EC 1.13.11.16). Catalysed by 2,3-dihydroxyphenylpropionate 1,2-dioxygenase: mhpB (P423_01830).
Step 6: 2-Hydroxy-6-ketononatrienedioate => 2-Hydroxy-2,4-pentadienoate. 2-Hydroxy-6-ketononatrienedioate + H2O <=> 2-Hydroxy-2,4-pentadienoate + Fumarate (R06789, EC 3.7.1.14). Catalysed by 2-hydroxy-6-oxonona-2,4-dienedioate hydrolase: P423_01835.
Step 7: 2-Hydroxy-2,4-pentadienoate => 4-Hydroxy-2-oxopentanoate. 2-Hydroxy-2,4-pentadienoate + H2O <=> 4-Hydroxy-2-oxopentanoate (R02601, EC 4.2.1.80). Catalysed by 2-keto-4-pentenoate hydratase: P423_01840.
Step 8: 4-Hydroxy-2-oxopentanoate => Acetaldehyde. Acetaldehyde + Pyruvate <=> 4-Hydroxy-2-oxopentanoate (R00750, EC 4.1.3.39). Catalysed by 4-hydroxy 2-oxovalerate aldolase: P423_01850.
Step 9: Acetaldehyde <=> Acetyl-CoA. Acetaldehyde + CoA + NAD+ <=> Acetyl-CoA + NADH + H+ (R00228, EC 1.2.1.10). Catalysed by acetaldehyde dehydrogenase: P423_01845.

[Further reactions]
  3-(2,3-Dihydroxyphenyl)propanoate => 2-Hydroxy-6-oxonona-2,4-diene-1,9-dioate. 3-(2,3-Dihydroxyphenyl)propanoate + Oxygen <=> 2-Hydroxy-6-oxonona-2,4-diene-1,9-dioate (R04376, EC 1.13.11.16). Catalysed by 2,3-dihydroxyphenylpropionate 1,2-dioxygenase: mhpB.
  2-Hydroxy-6-oxonona-2,4-diene-1,9-dioate => Succinate + 2-Hydroxy-2,4-pentadienoate. 2-Hydroxy-2,4-pentadienoate + Succinate <=> 2-Hydroxy-6-oxonona-2,4-diene-1,9-dioate + H2O (R02603, EC 3.7.1.14). Catalysed by 2-hydroxy-6-oxonona-2,4-dienedioate hydrolase: P423_01835.
  3-(3-Hydroxyphenyl)propanoic acid => 3-(2,3-Dihydroxyphenyl)propanoate. 3-(3-Hydroxyphenyl)propanoic acid + Oxygen + NADH + H+ <=> 3-(2,3-Dihydroxyphenyl)propanoate + H2O + NAD+ (R06786, EC 1.14.13.127). Catalysed by 3-(3-hydroxy-phenyl)propionate hydroxylase: mhpA.
  Phenyllactate <=> Phenylpyruvate. Phenyllactate + NAD+ <=> Phenylpyruvate + NADH + H+ (R01370, EC 1.1.1.237). Catalysed by hydroxycarboxylate dehydrogenase B: P423_03975.
  Phenylpyruvate <=> L-Phenylalanine. L-Phenylalanine + 2-Oxoglutarate <=> Phenylpyruvate + L-Glutamate (R00694, EC 2.6.1.1, 2.6.1.57, 2.6.1.9). Catalysed by aspartate aminotransferase: P423_05150; histidinol-phosphate aminotransferase: P423_11485; aromatic-amino-acid transaminase: P423_22510.
  D-Phenylalanine => Phenylpyruvate. D-Phenylalanine + H2O + Quinone <=> Phenylpyruvate + Ammonia + Hydroquinone (R01374, EC 1.4.5.1). Catalysed by D-amino-acid dehydrogenase: P423_06555.
  L-Phenylalanine => N-Acetyl-L-phenylalanine. Acetyl-CoA + L-Phenylalanine <=> CoA + N-Acetyl-L-phenylalanine (R00693, EC 2.3.1.53). Catalysed by L-phenylalanine/L-methionine N-acetyltransferase: P423_19170.
  L-Phenylalanine => 2-Phenylacetamide. L-Phenylalanine + Oxygen <=> 2-Phenylacetamide + CO2 (R00698, EC 1.11.1.21). Catalysed by catalase-peroxidase: P423_21870.
  Phenyllactate <=> Phenylpyruvate. Phenyllactate + NADP+ <=> Phenylpyruvate + NADPH + H+ (R01371, EC 1.1.1.237). Catalysed by hydroxycarboxylate dehydrogenase B: P423_03975.

This pathway is Phenylalanine metabolism - Escherichia coli JJ1886.
KEGG pathway ecoj00360
Class: Metabolism > Amino acid metabolism

[Modules complete in this genome]
  Trans-cinnamate degradation, trans-cinnamate => acetyl-CoA (M00545)
